Phospholipid Biosynthesis CL(17:0cycw7/18:1(9Z)/14:0/18:1(9Z)) (SMP0122037, PW123345)

Organism: Pseudomonas aeruginosa
Category: Metabolite Pathway / Metabolic
Propagated by homology from SMP0001727

Summary
Phospholipids are membrane components in P. aeruginosa. All phospholipids contain sn-glycerol-3-phosphate esterified with fatty acids at the sn-1 and sn-2 positions. The reaction starts from a glycerone phosphate (dihydroxyacetone phosphate) produced in glycolysis. The glycerone phosphate is transformed into an sn-glycerol 3-phosphate (glycerol 3 phosphate) by NADPH-driven glycerol-3-phosphate dehydrogenase. sn-Glycerol 3-phosphate is transformed to a 1-acyl-sn-glycerol 3-phosphate (lysophosphatidic acid). This can be achieved by an sn-glycerol-3-phosphate acyltransferase that interacts either with a long-chain acyl-CoA or with an acyl-[acp]. The 1-acyl-sn-glycerol 3-phosphate is transformed into a 1,2-diacyl-sn-glycerol 3-phosphate (phosphatidic acid) through a 1-acylglycerol-3-phosphate O-acyltransferase. This compound is then converted into a CPD-diacylglycerol through a CTP phosphatidate cytididyltransferase. CPD-diacylglycerol can be transformed either into an L-1-phosphatidylserine or an L-1-phosphatidylglycerol-phosphate through a phosphatidylserine synthase or a phosphatidylglycerophosphate synthase, respectively. The L-1-phosphatidylserine transforms into L-1-phosphatidylethanolamine through a phosphatidylserine decarboxylase. On the other hand, L-1-phosphatidylglycerol-phosphate gets transformed into an L-1-phosphatidyl-glycerol through a phosphatidylglycerophosphatase. These 2 products combine to produce a cardiolipin and an ethanolamine. The L-1 phosphatidyl-glycerol can also interact with cardiolipin synthase resulting in a glycerol and a cardiolipin.

Steps
1. Dihydroxyacetone phosphate + Hydrogen Ion + NADPH => NADP + Glycerol 3-phosphate; enzyme: glycerol-3-phosphate dehydrogenase (aerobic); EC 1.1.1.94
2. CDP-DG(14:0/18:1(9Z)) + Glycerol 3-phosphate => Cytidine monophosphate + Hydrogen Ion + PGP(14:0/18:1(9Z)); EC 2.7.8.5
3. Water + PGP(14:0/18:1(9Z)) => PG(14:0/18:1(9Z)) + Phosphate; enzyme: phosphatidylglycerophosphatase
4. PG(14:0/18:1(9Z)) + PG(17:0cycw7/18:1(9Z)) => Glycerol + CL(17:0cycw7/18:1(9Z)/14:0/18:1(9Z)); enzyme: cardiolipin synthase (clsA); EC 2.7.8.-
5. 9,10-Methylenehexadecanoyl-CoA + Glycerol 3-phosphate => Coenzyme A + LPA(17:0cycw7/0:0); enzyme: Glycerol-3-phosphate acyltransferase (plsB)
6. LPA(17:0cycw7/0:0) + Oleoyl-CoA => Coenzyme A + PA(17:0cycw7/18:1(9Z))
7. PA(17:0cycw7/18:1(9Z)) + Cytidine triphosphate + Hydrogen Ion => Pyrophosphate + CDP-DG(17:0cycw7/18:1(9Z))
8. L-Serine + CDP-DG(17:0cycw7/18:1(9Z)) => Cytidine monophosphate + PS(17:0cycw7/18:1(9Z)) + Hydrogen Ion
9. PS(17:0cycw7/18:1(9Z)) + Hydrogen Ion => Carbon dioxide + PE(17:0cycw7/18:1(9Z)); enzyme: Phosphatidylserine decarboxylase proenzyme (psd)
10. PG(14:0/18:1(9Z)) + PE(17:0cycw7/18:1(9Z)) => Ethanolamine + CL(17:0cycw7/18:1(9Z)/14:0/18:1(9Z))
11. LPA(17:0cycw7/0:0) + acyl-[acp] => a holo-[acyl-carrier protein] + PA(17:0cycw7/18:1(9Z)); EC 2.3.1.51
12. acyl-[acp] + Glycerol 3-phosphate => LPA(17:0cycw7/0:0) + a holo-[acyl-carrier protein]; enzyme: Glycerol-3-phosphate acyltransferase (plsB); EC 2.3.1.15

Linked pathways
Glycolysis and Pyruvate Dehydrogenase (SMP0000807) via Dihydroxyacetone phosphate

Proteins
Cardiolipin synthase A (clsA, B7V5T6); acyl-[acp]; Phosphatidylserine decarboxylase proenzyme (psd, A6VD70); Glycerol-3-phosphate acyltransferase (plsB, B7V2U0)

Metabolites
9,10-Methylenehexadecanoyl-CoA; CDP-DG(14:0/18:1(9Z)); CDP-DG(17:0cycw7/18:1(9Z)); CL(17:0cycw7/18:1(9Z)/14:0/18:1(9Z)); Carbon dioxide; Coenzyme A; Cytidine monophosphate; Cytidine triphosphate; Dihydroxyacetone phosphate; Ethanolamine; Glycerol; Glycerol 3-phosphate; Hydrogen Ion; L-Serine; LPA(17:0cycw7/0:0); NADP; NADPH; Oleoyl-CoA; PA(17:0cycw7/18:1(9Z)); PE(17:0cycw7/18:1(9Z)); PG(14:0/18:1(9Z)); PG(17:0cycw7/18:1(9Z)); PGP(14:0/18:1(9Z)); PS(17:0cycw7/18:1(9Z)); Phosphate; Pyrophosphate; Water; a holo-[acyl-carrier protein]

References
PMID 17038190, PMID 28767643, PMID 8654980, PMID 10984043, PMID 19047519